NP_bin_45_pep (JianfengLiu1/Biohydrogen_GEMs_iMeta): Glycerolipid metabolism
Organism: an organism or community that the file does not name
3 reactions and 4 genes.
The model file names no subsystems; reactions are grouped by the subsystem or pathway that their identifiers have in BiGG, VMH, KEGG or MetaCyc, so a group may be only a fragment of its pathway.

- D-Glyceraldehyde + H+ + NADPH <-> Glycerol + NADP+ in the cytosol. Alcohol dehydrogenase  glycerol  NADP (EC 1.1.1.2, 1.1.1.21, 1.1.1.372, 1.1.1.72), encoded by NP_bin_45_GM000707 or NP_bin_45_GM001052.
- ATP + Dihydroxyacetone -> ADP + Dihydroxyacetone phosphate + H+ in the cytosol. Dihydroxyacetone kinase (EC 2.7.1.29), encoded by NP_bin_45_GM002114.
- D-Glyceraldehyde + H2O + NAD+ -> (R)-Glycerate + 2 H+ + NADH in the cytosol. D-Glyceraldehyde dehydrogenase (EC 1.2.1.3), encoded by NP_bin_45_GM000365.